Purine catabolism in Roseburia intestinalis L1-82
Subsystem of AGORA 1.03 Roseburia intestinalis L1-82, a genome-scale metabolic model of Roseburia intestinalis L1-82. It holds 13 reactions and 7 genes.

reaction | equation | compartment | EC | gene rule | PMID
5aizc decarboxylase | 5-amino-1-(5-phospho-D-ribosyl)imidazole-4-carboxylate + proton -> 5-amino-1-(5-phospho-D-ribosyl)imidazole + carbon dioxide | cytosol | - | 536231.5.peg.403 | -
Adenosine Deaminase | Adenosine + Water + proton -> Inosine + Ammonium | cytosol | 3.5.4.4 | 536231.5.peg.3468 | -
Purine-Nucleoside Phosphorylase (Inosine) | Inosine + hydrogenphosphate <-> Hypoxanthine + alpha-D-Ribose 1-phosphate | cytosol | 2.4.2.1, 2.4.2.15 | 536231.5.peg.734 | -
Purine-Nucleoside Phosphorylase (Deoxyinosine) | Deoxyinosine + hydrogenphosphate <-> 2-Deoxy-D-ribose 1-phosphate + Hypoxanthine | cytosol | 2.4.2.1, 2.4.2.4 | 536231.5.peg.734 | -
Purine-Nucleoside Phosphorylase (Deoxyadenosine) | 2-deoxyadenosine + hydrogenphosphate <-> 2-Deoxy-D-ribose 1-phosphate + Adenine | cytosol | 2.4.2.1 | 536231.5.peg.734 | -
Purine-Nucleoside Phosphorylase (Deoxyguanosine) | Deoxyguanosine + hydrogenphosphate <-> 2-Deoxy-D-ribose 1-phosphate + Guanine | cytosol | 2.4.2.1, 2.4.2.4 | 536231.5.peg.734 | -
Guanine Deaminase | Guanine + Water + proton -> Ammonium + Xanthine | cytosol | 3.5.4.3 | 536231.5.peg.291 | -
Xanthine phosphoribosyltransferase, reversible | Diphosphate + Xanthosine 5-phosphate <-> 5-Phospho-alpha-D-ribose 1-diphosphate + Xanthine | cytosol | - | 536231.5.peg.1039 or 536231.5.peg.2841 | -
Purine-Nucleoside Phosphorylase (Guanosine) | Guanosine + hydrogenphosphate <-> Guanine + alpha-D-Ribose 1-phosphate | cytosol | 2.4.2.1, 2.4.2.15 | 536231.5.peg.734 | -
R06605 (unclear reaction, KEGG) | 5-Hydroxy-2-oxo-4-ureido-2,5-dihydro-1H-imidazole-5-carboxylate + proton -> (R)-Allantoin + carbon dioxide | cytosol | - | - | -
2-oxo-4-hydroxy-4-carboxy-5-ureidoimidazoline decarboxylase | 5-Hydroxy-2-oxo-4-ureido-2,5-dihydro-1H-imidazole-5-carboxylate + proton -> Allantoin + carbon dioxide | cytosol | - | - | -
RE3352C | 5-Hydroxyisourate + Water <-> Allantoin + carbon dioxide | cytosol | - | - | -
5-Nucleotidase (IMP) | Water + IMP -> Inosine + hydrogenphosphate | cytosol | 3.1.3.5, 3.1.3.99 | 536231.5.peg.245 | -

Genes: 536231.5.peg.403, 536231.5.peg.3468, 536231.5.peg.291, 536231.5.peg.245, 536231.5.peg.734, 536231.5.peg.1039, 536231.5.peg.2841